One subsystem of Gut microbiome atlas model msp_1139, a genome-scale metabolic model of [Clostridium] sp. CAG:389 (metagenomic species pangenome msp_1139): 11 reactions.
The model file names no subsystems; reactions are grouped by the subsystem or pathway that their identifiers have in BiGG, VMH, KEGG or MetaCyc, so a group may be only a fragment of its pathway.

1. Glycerol:NAD+ oxidoreductase, EC 1.1.1.1, 1.1.1.2, 1.1.1.21, 1.1.1.72
   NADH + H+ + D-Glyceraldehyde => NAD + Glycerol  (cytosol)

2. Glycerol:NADP+ oxidoreductase, EC 1.1.1.1, 1.1.1.2, 1.1.1.21, 1.1.1.72
   NADPH + H+ + D-Glyceraldehyde => NADP + Glycerol  (cytosol)

3. Glycerol-ester acylhydrolase, EC 3.1.1.23, 3.1.1.79
   H2O + Glyceride => Carboxylic acid + H+ + Glycerol  (cytosol)

4. acyl-CoA:sn-glycerol-3-phosphate 1-O-acyltransferase, EC 2.3.1.15
   Glycerol-3-phosphate + Acyl-CoA => CoA + 1-Acyl-sn-glycerol 3-phosphate  (cytosol)

5. 1-acylglycerol-3-phosphate O-acyltransferase, EC 2.3.1.51
   1-Acyl-sn-glycerol 3-phosphate + Acyl-CoA => CoA + 1,2-diacyl-sn-glycerol 3-phosphate  (cytosol)

6. Digalactosyl-diacylglycerol galactohydrolase, EC 3.2.1.22
   H2O + DGDG => Galactose + MGDG  (cytosol)

7. ATP:1,2-diacylglycerol 3-phosphotransferase, EC 2.7.1.107
   ATP + 1,2-Diacyl-sn-glycerol => ADP + 1,2-diacyl-sn-glycerol 3-phosphate  (cytosol)

8. UDPglucose:1,2-diacylglycerol 3-D-glucosyltransferase, EC 2.4.1.157
   UDP-glucose + 1,2-Diacyl-sn-glycerol <=> UDP + Glcbeta1->3acyl2Gro  (cytosol)

9. Diglucosyl diacylglycerol synthase, EC 2.4.1.-
   UDP-glucose + Glcbeta1->3acyl2Gro <=> UDP + Diglucosyl-diacylglycerol  (cytosol)

10. Phosphatidylglycerol:membrane-derived-oligosaccharide-D-glucose, EC 2.7.8.20
   Phosphatidylglycerol + Diglucosyl-diacylglycerol <=> 1,2-Diacyl-sn-glycerol + Glycerophosphoglycoglycerolipid  (cytosol)

11. UDP-sulfoquinovose:diacylglycerol alpha-D-sulfoquinovosyltransferase, EC 2.4.1.-
   UDP-6-sulfoquinovose + 1,2-Diacyl-sn-glycerol <=> UDP + SQDG  (cytosol)

Subsystem: Glycerolipid metabolism